A KEGG organism pathway
Organism: Escherichia coli O127:H6 E2348/69 (EPEC) (Prokaryotes > Bacteria > Enterobacteria > Escherichia)
The steps and any description are KEGG's general ones. This genome's genes are matched to them by orthology.

Reactions:
Methylphosphonate => alpha-D-Ribose 1-methylphosphonate 5-triphosphate. ATP + Methylphosphonate <=> alpha-D-Ribose 1-methylphosphonate 5-triphosphate + Adenine (R10185, EC 2.7.8.37). Catalysed by alpha-D-ribose 1-methylphosphonate 5-triphosphate synthase subunit PhnL: phnL (E2348C_4425); alpha-D-ribose 1-methylphosphonate 5-triphosphate synthase subunit PhnI: phnI (E2348C_4428); alpha-D-ribose 1-methylphosphonate 5-triphosphate synthase subunit PhnH: phnH (E2348C_4429); alpha-D-ribose 1-methylphosphonate 5-triphosphate synthase subunit PhnG: phnG (E2348C_4430).
alpha-D-Ribose 1-methylphosphonate 5-triphosphate => alpha-D-Ribose 1-methylphosphonate 5-phosphate. alpha-D-Ribose 1-methylphosphonate 5-triphosphate + H2O <=> alpha-D-Ribose 1-methylphosphonate 5-phosphate + Diphosphate (R10186, EC 3.6.1.63). Catalysed by alpha-D-ribose 1-methylphosphonate 5-triphosphate diphosphatase: phnM (E2348C_4424).
alpha-D-Ribose 1-methylphosphonate 5-phosphate => Methane + alpha-D-Ribose 1,2-cyclic phosphate 5-phosphate. alpha-D-Ribose 1-methylphosphonate 5-phosphate + S-Adenosyl-L-methionine + Reduced acceptor <=> alpha-D-Ribose 1,2-cyclic phosphate 5-phosphate + Methane + L-Methionine + 5'-Deoxyadenosine + Acceptor (R10204, EC 4.7.1.1). Catalysed by alpha-D-ribose 1-methylphosphonate 5-phosphate C-P lyase: phnJ (E2348C_4427).
alpha-D-Ribose 1,2-cyclic phosphate 5-phosphate => D-Ribose 1,5-bisphosphate. alpha-D-Ribose 1,2-cyclic phosphate 5-phosphate + H2O <=> D-Ribose 1,5-bisphosphate (R10205, EC 3.1.4.55). Catalysed by phosphoribosyl 1,2-cyclic phosphate phosphodiesterase: phnP (E2348C_4421).
2-Aminoethylphosphonate => 2-Acetamidoethylphosphonate. Acetyl-CoA + 2-Aminoethylphosphonate <=> 2-Acetamidoethylphosphonate + CoA (R11479, EC 2.3.1.280). Catalysed by (aminoalkyl)phosphonate N-acetyltransferase / [protein]-L-lysine N-acetyltransferase: phnO (E2348C_4422).

This pathway is Phosphonate and phosphinate metabolism - Escherichia coli O127:H6 E2348/69 (EPEC).
KEGG pathway ecg00440
Class: Metabolism > Metabolism of other amino acids

Natural products containing carbon-phosphorous bonds, so-called C-P compounds, are derivatives of phosphonate and phosphinate with substitution of alkyl group for hydrogen of phosphorus-hydrogen bonds. C-P compounds have been found in many organisms, but only protists and bacteria, mostly Actinobacteria, have biosynthetic capacity. A common reaction in the biosynthetic pathway is C-P bond forming reaction from phosphoenolpyruvate (PEP) to phosphonopyruvate (PnPy) catalyzed by PEP phosphomutase. 2-Aminoethylphosphonate (AEP) is the most abundant C-P compound in the natural world. AEP derivatives include phosphonoprotein, phosphonoglycan, and phosphonolipid. Other known C-P compounds are bioactive substances used in medicine (antibiotics) and agriculture (herbicide) such as fosfomycin, FR-33289, rhizocticin, and bialaphos.
